Organism: Brucella melitensis
Category: Metabolite Pathway / Metabolic
Propagated by homology from SMP0002076

## Summary
Most bacteria, including Escherichia coli, are composed of murein which protects and stabilizes the cell wall. Over half of the murein is broken down by Escherichia coli and recycled for the next generation. The main muropeptide is GlcNAc-anhydro-N-acetylmuramic acid (anhMurNAc)-l-Ala-γ-d-Glu-meso-Dap-d-Ala which enters the cytoplasm by AmpG protein. The peptide is then released from the muropeptide. 1,6-Anhydro-N-acetylmuramic acid (anhMurNAc) is recycled by its conversion to N-acetylglucosamine-phosphate (GlcNAc-P). The sugar is phosphorylated by anhydro-N-acetylmuramic acid kinase (AnmK) to produce MurNAc-P. Etherase cleaves MurNAc-P to produce N-acetyl-D-glucosamine 6-phosphate. The product can undergo further degradation or be recycled into peptidoglycan monomers. The pathway's final product is a peptidoglycan biosynthesis precursor, UDP-N-acetyl-α-D-muramate. The enzyme muropeptide ligase (mpl), attaches the recovered Ala-Glu-DAP tripeptide to the precursor UDP-N-acetyl-α-D-muramate to return to the peptide to the peptidoglycan biosynthetic pathway to synthesize the cell wall.

Pathway: 1,6-Anhydro-N-acetylmuramic Acid Recycling (SMP0682918)